Folate Metabolism in an organism or community that the file does not name
Subsystem of CS_bin_19_pep (JianfengLiu1/Biohydrogen_GEMs_iMeta), a genome-scale metabolic model of an organism or community that the file does not name. It holds 11 reactions and 10 genes.
The model file names no subsystems; reactions are grouped by the subsystem or pathway that their identifiers have in BiGG, VMH, KEGG or MetaCyc, so a group may be only a fragment of its pathway.

reaction | equation | compartment | EC | gene rule | PMID
AKP1: Alkaline phosphatase  Dihydroneopterin | 2-Amino-4-hydroxy-6-(erythro-1,2,3-trihydroxypropyl)dihydropteridine triphosphate + 3 H2O → Dihydroneopterin + 2 H+ + 3 Phosphate | cytosol | 3.1.3.1 | CS_bin_19_GM000147 | -
FOLR2: Folate reductase | Folate + NADPH + H+ → 7,8-Dihydrofolate + NADP+ | cytosol | 1.5.1.3 | CS_bin_19_GM001519 | -
FTCD: Formimidoyltransferase cyclodeaminase reversible | 5-Formiminotetrahydrofolate + 2 H+ → 5,10-Methenyltetrahydrofolate + Ammonium | cytosol | 4.3.1.4 | CS_bin_19_GM000989 | -
MTHFC: Methenyltetrahydrofolate cyclohydrolase | H2O + 5,10-Methenyltetrahydrofolate ⇌ 10-Formyltetrahydrofolate + H+ | cytosol | 1.5.1.15, 3.5.4.9 | CS_bin_19_GM000458 or CS_bin_19_GM001265 | -
MTHFD: Methylenetetrahydrofolate dehydrogenase (NADP) | 5,10-Methylenetetrahydrofolate + NADP+ ⇌ 5,10-Methenyltetrahydrofolate + NADPH | cytosol | 1.5.1.5 | CS_bin_19_GM001265 | -
THFAT: Tetrahydrofolate aminomethyltransferase | H2O + 5,10-Methenyltetrahydrofolate → 5-Formyltetrahydrofolate + H+ | cytosol | 2.1.2.10 | CS_bin_19_GM000904 | -
FTHFLi: Formate-tetrahydrofolate ligase | ATP + Formate + 5,6,7,8-Tetrahydrofolate → 10-Formyltetrahydrofolate + ADP + Phosphate | cytosol | 6.3.4.3 | CS_bin_19_GM000458 or CS_bin_19_GM001265 | -
GCALDD: Glycolaldehyde dehydrogenase | Glycolaldehyde + H2O + NAD+ → Glycolate + 2 H+ + NADH | cytosol | 1.2.1.21 | CS_bin_19_GM000448 | -
GLYCL: Glycine Cleavage System | Glycine + NAD+ + 5,6,7,8-Tetrahydrofolate → CO2 + 5,10-Methylenetetrahydrofolate + NADH + Ammonium | cytosol | 1.4.4.2, 1.8.1.4, 2.1.2.10 | CS_bin_19_GM001174 or CS_bin_19_GM001362 | -
MTHFR2: 5,10-methylenetetrahydrofolate reductase (NADH) | 2 H+ + 5,10-Methylenetetrahydrofolate + NADH → 5-Methyltetrahydrofolate + NAD+ | cytosol | 1.5.1.20 | CS_bin_19_GM000918 | -
MTHFR3: 5 10 methylenetetrahydrofolatereductase  NADPH | 2 H+ + 5,10-Methylenetetrahydrofolate + NADPH → 5-Methyltetrahydrofolate + NADP+ | cytosol | 1.5.1.20 | CS_bin_19_GM000918 | -

Genes: CS_bin_19_GM000147, CS_bin_19_GM001519, CS_bin_19_GM000989, CS_bin_19_GM000458, CS_bin_19_GM001265, CS_bin_19_GM000448, CS_bin_19_GM001174, CS_bin_19_GM001362, CS_bin_19_GM000918, CS_bin_19_GM000904